One subsystem of 116085.174 (emmamglass/ProbioticsAndWomensHealth), a genome-scale metabolic model of Pseudocoprococcus catus: 4 reactions and 12 genes.
The model file names no subsystems; reactions are grouped by the subsystem or pathway that their identifiers have in BiGG, VMH, KEGG or MetaCyc, so a group may be only a fragment of its pathway.
The model names genes by KEGG entries, such as fva:FV113G1_28420. These are probably homologs, not this organism's own genes.

- Ethyne + H2O + ATP + H+ + Reducedferredoxin ⇌ Ethylene + ADP + Phosphate + Oxidizedferredoxin in the cytosol. Reduced Ferredoxin:Acetylene Oxidoreductase (Atp-Hydrolysing) (EC 1.18.6.1), encoded by fva:FV113G1_28420 or ceu:A7L45_06245 or hals:D7D81_06080 or cct:CC1_26680 or mpl:Mpal_0094 or cct:CC1_26760 or mig:Metig_1207 or taz:TREAZ_1479.
- 2-Chloroethanal + H2O + NAD ⇌ Chloroacetic acid + NADH + 2 H+ in the cytosol. Chloroacetaldehyde:NAD+ oxidoreductase (EC 1.2.1.-, 1.2.1.3), encoded by cct:CC1_31970 or cct:CC1_34210.
- cis-3-Chloro-2-propene-1-ol + NAD ⇌ NADH + H+ + cis-3-Chloroallyl aldehyde in the cytosol. cis-3-Chloro-2-propene-1-ol:NAD+ oxidoreductase (EC 1.1.1.1), encoded by bfr:BF1290 or rle:pRL100135.
- cis-3-Chloroallyl aldehyde + H2O → cis-3-Chloroacrylic acid + 3 H+ in the cytosol. rxn06890 (EC 1.2.1.3), encoded by cct:CC1_31970 or cct:CC1_34210.

Genes: fva:FV113G1_28420, ceu:A7L45_06245, hals:D7D81_06080, cct:CC1_26680, mpl:Mpal_0094, cct:CC1_26760, mig:Metig_1207, taz:TREAZ_1479, cct:CC1_31970, cct:CC1_34210, bfr:BF1290, rle:pRL100135

Subsystem: Chloroalkane and chloroalkene degradation